Organism: Mus musculus
Category: Metabolic
Propagated by homology from PW024391

Summary
A triglyceride (TG, triacylglycerol, TAG, or triacylglyceride) is an ester derived from glycerol and three fatty acids. Triglycerides are the main constituents of body fat in humans and other animals, as well as vegetable fat. They are also present in the blood to enable the bidirectional transference of adipose fat and blood glucose from the liver, and are a major component of human skin oils. (Wikipedia) De novo biosynthesis of triglycerides is also known as the phosphatidic acid pathway, and it is mainly associated with the liver and adipose tissue. All membrane-localized enzymes are coloured dark green in the image. First, dihydroxyacetone phosphate (or glycerone phosphate) from glycolysis is used by the cytosolic enzyme glycerol-3-phosphate dehydrogenase [NAD(+)] to synthesize sn-glycerol 3-phosphate. Second, the mitochondrial outer membrane enzyme glycerol-3-phosphate acyltransferase esterifies an acyl-group to the sn-1 position of sn-glycerol 3-phosphate to form 1-acyl-sn-glycerol 3-phosphate (lysophosphatidic acid or LPA). The next three steps are localized to the endoplasmic reticulum membrane. The enzyme 1-acyl-sn-glycerol-3-phosphate acyltransferase converts LPA into phosphatidic acid (1,2-diacyl-sn-glycerol 3-phosphate) by esterifying an acyl-group to the sn-2 position of the glycerol backbone. Next, magnesium-dependent phosphatidate phosphatase catalyzes the conversion of phosphatidic acid into diacylglycerol. Last, the enzyme diacylglycerol O-acyltransferase synthesizes triacylglycerol from diacylglycerol and a fatty acyl-CoA.

Proteins
Glycerol-3-phosphate dehydrogenase [NAD(+)], cytoplasmic (Gpd1, P13707); Glycerol-3-phosphate dehydrogenase [NAD(+)], cytoplasmic (Gpd1, Q5DTS5); Glycerol-3-phosphate acyltransferase; 1-acyl-sn-glycerol-3-phosphate acyltransferase

Genes in the diagram
Gpam, Agpat1, Lpin1, Dgat1

Metabolites
Coenzyme A; DG(22:1(13Z)/16:1(9Z)/0:0); Dihydroxyacetone phosphate; Docosadienoyl-CoA; Erucoyl-CoA; Glycerol 3-phosphate; Hydrogen Ion; LysoPA(22:1(13Z)/0:0); NAD; NADH; PA(22:1(13Z)/16:1(9Z)); Palmitoleyl-CoA; Phosphate; TG(22:1(13Z)/16:1(9Z)/22:2(13Z,16Z)); Water

Reactions among these elements
1. Dihydroxyacetone phosphate + NADH => Glycerol 3-phosphate + NAD; catalysed by Glycerol-3-phosphate dehydrogenase [NAD(+)], cytoplasmic (Gpd1)
2. Erucoyl-CoA + Glycerol 3-phosphate => Coenzyme A + LysoPA(22:1(13Z)/0:0); catalysed by Glycerol-3-phosphate acyltransferase (Gpam)
3. LysoPA(22:1(13Z)/0:0) + Palmitoleyl-CoA => Coenzyme A + PA(22:1(13Z)/16:1(9Z)); catalysed by 1-Acyl-sn-glycerol-3-phosphate acyltransferase
4. PA(22:1(13Z)/16:1(9Z)) + Water => DG(22:1(13Z)/16:1(9Z)/0:0) + Phosphate; catalysed by Phosphatidate phosphatase
5. DG(22:1(13Z)/16:1(9Z)/0:0) + Docosadienoyl-CoA => TG(22:1(13Z)/16:1(9Z)/22:2(13Z,16Z)) + Coenzyme A; catalysed by Diacylglycerol O-acyltransferase

Pathway: De Novo Triacylglycerol Biosynthesis TG(22:1(13Z)/16:1(9Z)/22:2(13Z,16Z)) (PW138546)